Glycerolipid metabolism - Lachnospiraceae bacterium JLR.KK008
KEGG pathway lbp00561
Organism: Lachnospiraceae bacterium JLR.KK008 (Prokaryotes > Bacteria > Clostridia > unclassified Lachnospiraceae)
Projected from a reference pathway through KEGG orthologs, so not all of it need apply to this organism.
Only part of this genome's gene assignments is listed here.
Class: Metabolism > Lipid metabolism

Reactions:
  Acyl phosphate + sn-Glycerol 3-phosphate => 1-Acyl-sn-glycerol 3-phosphate. Acyl phosphate + sn-Glycerol 3-phosphate <=> 1-Acyl-sn-glycerol 3-phosphate + Orthophosphate (R12241, EC 2.3.1.275). Catalysed by acyl phosphate:glycerol-3-phosphate acyltransferase: plsY (V1224_09615).
  Glycerone => Glycerone phosphate. Phosphoenolpyruvate + Glycerone <=> Pyruvate + Glycerone phosphate (R01012, EC 2.7.1.121). Catalysed by phosphoenolpyruvate---glycerone phosphotransferase subunit DhaK: V1224_05705; phosphoenolpyruvate---glycerone phosphotransferase subunit DhaL: V1224_06705.
  Acyl-[acyl-carrier protein] => Acyl phosphate. Acyl-[acyl-carrier protein] + Orthophosphate <=> Acyl phosphate + Acyl-carrier protein (R12240, EC 2.3.1.274). Catalysed by phosphate acyltransferase: plsX (V1224_07325).
